Purine metabolism - Flavobacterium psychrophilum v4-33
KEGG pathway fpk00230
Organism: Flavobacterium psychrophilum v4-33 (Prokaryotes > Bacteria > Bacteroidota > Flavobacterium)
Genes are placed on KEGG's reference pathway by orthology. The organism may not use every step.
Class: Metabolism > Nucleotide metabolism

De novo purine biosynthesis, PRPP + glutamine => IMP (module M00048, complete in this genome):
(1) 5-Phospho-alpha-D-ribose 1-diphosphate + L-Glutamine => 5-Phosphoribosylamine. 5-Phosphoribosylamine + Diphosphate + L-Glutamate <=> L-Glutamine + 5-Phospho-alpha-D-ribose 1-diphosphate + H2O (R01072, EC 2.4.2.14). Catalysed by amidophosphoribosyltransferase: IA06_00885.
(2) 5-Phosphoribosylamine => 5'-Phosphoribosylglycinamide. ATP + 5-Phosphoribosylamine + Glycine <=> ADP + Orthophosphate + 5'-Phosphoribosylglycinamide (R04144, EC 6.3.4.13). Catalysed by phosphoribosylamine---glycine ligase: IA06_12235.
(3) 5'-Phosphoribosylglycinamide => 5'-Phosphoribosyl-N-formylglycinamide. 10-Formyltetrahydrofolate + 5'-Phosphoribosylglycinamide <=> Tetrahydrofolate + 5'-Phosphoribosyl-N-formylglycinamide (R04325, EC 2.1.2.2). Catalysed by phosphoribosylglycinamide formyltransferase 1: IA06_00900. Alternatively: Formate + ATP + 5'-Phosphoribosylglycinamide <=> ADP + Orthophosphate + 5'-Phosphoribosyl-N-formylglycinamide (R06974, EC 6.3.1.21). Catalysed by phosphoribosylglycinamide formyltransferase 2: purT (IA06_01995).
(4) 5'-Phosphoribosyl-N-formylglycinamide => 2-(Formamido)-N1-(5'-phosphoribosyl)acetamidine. ATP + 5'-Phosphoribosyl-N-formylglycinamide + L-Glutamine + H2O <=> ADP + Orthophosphate + 2-(Formamido)-N1-(5'-phosphoribosyl)acetamidine + L-Glutamate (R04463, EC 6.3.5.3). Catalysed by phosphoribosylformylglycinamidine synthase: IA06_03430.
(5) 2-(Formamido)-N1-(5'-phosphoribosyl)acetamidine => Aminoimidazole ribotide. ATP + 2-(Formamido)-N1-(5'-phosphoribosyl)acetamidine <=> ADP + Orthophosphate + Aminoimidazole ribotide (R04208, EC 6.3.3.1). Catalysed by phosphoribosylformylglycinamidine cyclo-ligase: IA06_03375.
(6) Aminoimidazole ribotide => 5-Carboxyamino-1-(5-phospho-D-ribosyl)imidazole. ATP + Aminoimidazole ribotide + HCO3- <=> ADP + Orthophosphate + 5-Carboxyamino-1-(5-phospho-D-ribosyl)imidazole (R07404, EC 6.3.4.18). Catalysed by 5-(carboxyamino)imidazole ribonucleotide synthase: IA06_06495.
(7) 5-Carboxyamino-1-(5-phospho-D-ribosyl)imidazole <=> 1-(5-Phospho-D-ribosyl)-5-amino-4-imidazolecarboxylate (R07405, EC 5.4.99.18). Catalysed by 5-(carboxyamino)imidazole ribonucleotide mutase: IA06_06500.
(8) 1-(5-Phospho-D-ribosyl)-5-amino-4-imidazolecarboxylate <=> 1-(5'-Phosphoribosyl)-5-amino-4-(N-succinocarboxamide)-imidazole. ATP + 1-(5-Phospho-D-ribosyl)-5-amino-4-imidazolecarboxylate + L-Aspartate <=> ADP + Orthophosphate + 1-(5'-Phosphoribosyl)-5-amino-4-(N-succinocarboxamide)-imidazole (R04591, EC 6.3.2.6). Catalysed by phosphoribosylaminoimidazole-succinocarboxamide synthase: IA06_05060.
(9) 1-(5'-Phosphoribosyl)-5-amino-4-(N-succinocarboxamide)-imidazole <=> 1-(5'-Phosphoribosyl)-5-amino-4-imidazolecarboxamide. 1-(5'-Phosphoribosyl)-5-amino-4-(N-succinocarboxamide)-imidazole <=> Fumarate + 1-(5'-Phosphoribosyl)-5-amino-4-imidazolecarboxamide (R04559, EC 4.3.2.2). Catalysed by adenylosuccinate lyase: IA06_08700.
(10) 1-(5'-Phosphoribosyl)-5-amino-4-imidazolecarboxamide => 1-(5'-Phosphoribosyl)-5-formamido-4-imidazolecarboxamide. 10-Formyltetrahydrofolate + 1-(5'-Phosphoribosyl)-5-amino-4-imidazolecarboxamide <=> Tetrahydrofolate + 1-(5'-Phosphoribosyl)-5-formamido-4-imidazolecarboxamide (R04560, EC 2.1.2.3). Catalysed by phosphoribosylaminoimidazolecarboxamide formyltransferase / IMP cyclohydrolase: IA06_11945.
(11) 1-(5'-Phosphoribosyl)-5-formamido-4-imidazolecarboxamide <=> IMP. IMP + H2O <=> 1-(5'-Phosphoribosyl)-5-formamido-4-imidazolecarboxamide (R01127, EC 3.5.4.10). Catalysed by phosphoribosylaminoimidazolecarboxamide formyltransferase / IMP cyclohydrolase: IA06_11945.

Guanine ribonucleotide biosynthesis, IMP => GDP,GTP (module M00050, complete in this genome):
(1) IMP => Xanthosine 5'-phosphate. IMP + NAD+ + H2O <=> Xanthosine 5'-phosphate + NADH + H+ (R01130, EC 1.1.1.205). Catalysed by IMP dehydrogenase: IA06_08775.
(2) Xanthosine 5'-phosphate => GMP. ATP + Xanthosine 5'-phosphate + Ammonia <=> AMP + Diphosphate + GMP (R01230, EC 6.3.5.2). Catalysed by GMP synthase (glutamine-hydrolysing): guaA (IA06_09195). Alternatively: ATP + Xanthosine 5'-phosphate + L-Glutamine + H2O <=> AMP + Diphosphate + GMP + L-Glutamate (R01231, EC 6.3.5.2). Catalysed by GMP synthase (glutamine-hydrolysing): guaA.
(3) GMP <=> GDP. ATP + GMP <=> ADP + GDP (R00332, EC 2.7.4.8). Catalysed by guanylate kinase: IA06_01675.
(4) GDP <=> GTP. ATP + GDP <=> ADP + GTP (R00330, EC 2.7.4.6). Catalysed by nucleoside-diphosphate kinase: IA06_06710.

Adenine ribonucleotide biosynthesis, IMP => ADP,ATP (module M00049, complete in this genome):
(1) IMP => N6-(1,2-Dicarboxyethyl)-AMP. GTP + IMP + L-Aspartate <=> GDP + Orthophosphate + N6-(1,2-Dicarboxyethyl)-AMP (R01135, EC 6.3.4.4). Catalysed by adenylosuccinate synthase: IA06_09235.
(2) N6-(1,2-Dicarboxyethyl)-AMP => AMP. N6-(1,2-Dicarboxyethyl)-AMP <=> Fumarate + AMP (R01083, EC 4.3.2.2). Catalysed by adenylosuccinate lyase: IA06_08700.
(3) AMP <=> ADP. ATP + AMP <=> 2 ADP (R00127, EC 2.7.4.3). Catalysed by adenylate kinase: IA06_06480.
(4) ADP <=> ATP. ATP + NDP <=> ADP + Nucleoside triphosphate (R00331, EC 2.7.4.6). Catalysed by nucleoside-diphosphate kinase: IA06_06710.

Deoxyribonucleotide biosynthesis, ADP/GDP/CDP/UDP => dATP/dGTP/dCTP/dUTP (module M00053, complete in this genome):
(1) ADP => dADP. dADP + Thioredoxin disulfide + H2O <=> Thioredoxin + ADP (R02017, EC 1.17.4.1). Catalysed by ribonucleoside-diphosphate reductase alpha chain: IA06_02235; ribonucleoside-diphosphate reductase beta chain: IA06_02240.
(2) dADP <=> dATP. ATP + dADP <=> ADP + dATP (R01137, EC 2.7.4.6). Catalysed by nucleoside-diphosphate kinase: IA06_06710.
(3) New starting compound: GDP => dGDP. dGDP + Thioredoxin disulfide + H2O <=> GDP + Thioredoxin (R02019, EC 1.17.4.1). Catalysed by ribonucleoside-diphosphate reductase alpha chain: IA06_02235; ribonucleoside-diphosphate reductase beta chain: IA06_02240.
(4) dGDP <=> dGTP. ATP + dGDP <=> ADP + dGTP (R01857, EC 2.7.4.6). Catalysed by nucleoside-diphosphate kinase: IA06_06710.
(5) New starting compound: CDP => dCDP. dCDP + Thioredoxin disulfide + H2O <=> Thioredoxin + CDP (R02024, EC 1.17.4.1). Catalysed by ribonucleoside-diphosphate reductase alpha chain: IA06_02235; ribonucleoside-diphosphate reductase beta chain: IA06_02240.
(6) dCDP => dCTP. ATP + dCDP <=> ADP + dCTP (R02326, EC 2.7.4.6). Catalysed by nucleoside-diphosphate kinase: IA06_06710.
(7) New starting compound: UDP => dUDP. dUDP + Thioredoxin disulfide + H2O <=> Thioredoxin + UDP (R02018, EC 1.17.4.1). Catalysed by ribonucleoside-diphosphate reductase alpha chain: IA06_02235; ribonucleoside-diphosphate reductase beta chain: IA06_02240.
(8) dUDP => dUTP. ATP + dUDP <=> ADP + dUTP (R02331, EC 2.7.4.6). Catalysed by nucleoside-diphosphate kinase: IA06_06710.

Guanine ribonucleotide degradation, GMP => Urate (module M00959, partly present):
(1) GMP => Guanosine. GMP + H2O <=> Guanosine + Orthophosphate (R01227, EC 3.1.3.5). Catalysed by 5'-nucleotidase: IA06_08875; 5'/3'-nucleotidase: IA06_11515.
(2) Guanosine <=> Guanine. Guanosine + Orthophosphate <=> Guanine + alpha-D-Ribose 1-phosphate (R02147, EC 2.4.2.1). Catalysed by purine-nucleoside phosphorylase: IA06_07030.
(3) Guanine => Xanthine. Reaction R01676. No gene is listed for this step.
(4) Xanthine => Urate. Reaction R02103 or R02107. No gene is listed for this step.

Further reactions:
IMP => Inosine. IMP + H2O <=> Inosine + Orthophosphate (R01126, EC 3.1.3.5). Catalysed by 5'-nucleotidase: IA06_08875; 5'/3'-nucleotidase: IA06_11515.
AMP => Adenosine. AMP + H2O <=> Adenosine + Orthophosphate (R00183, EC 3.1.3.5). Catalysed by 5'-nucleotidase: IA06_08875; 5'/3'-nucleotidase: IA06_11515.
Inosine <=> Hypoxanthine. Inosine + Orthophosphate <=> Hypoxanthine + alpha-D-Ribose 1-phosphate (R01863, EC 2.4.2.1). Catalysed by purine-nucleoside phosphorylase: IA06_07030.
D-Ribose 5-phosphate => 5-Phospho-alpha-D-ribose 1-diphosphate. ATP + D-Ribose 5-phosphate <=> AMP + 5-Phospho-alpha-D-ribose 1-diphosphate (R01049, EC 2.7.6.1). Catalysed by ribose-phosphate pyrophosphokinase: IA06_00670.
Adenine => Hypoxanthine. Adenine + H2O <=> Hypoxanthine + Ammonia (R01244, EC 3.5.4.2). Catalysed by adenine deaminase: IA06_04960.
Hypoxanthine => IMP. IMP + Diphosphate <=> Hypoxanthine + 5-Phospho-alpha-D-ribose 1-diphosphate (R01132, EC 2.4.2.8). Catalysed by hypoxanthine phosphoribosyltransferase: IA06_06485.
Adenine <=> Deoxyadenosine. Deoxyadenosine + Orthophosphate <=> Adenine + 2-Deoxy-D-ribose 1-phosphate (R02557, EC 2.4.2.1). Catalysed by purine-nucleoside phosphorylase: IA06_07030.
Deoxyadenosine => dAMP. ATP + Deoxyadenosine <=> ADP + dAMP (R02089, EC 2.7.1.76). Catalysed by deoxyadenosine/deoxycytidine kinase: IA06_01225.
dAMP <=> dADP. ATP + dAMP <=> ADP + dADP (R01547, EC 2.7.4.3). Catalysed by adenylate kinase: IA06_06480.
dAMP <=> Deoxyadenosine. dAMP + H2O <=> Deoxyadenosine + Orthophosphate (R02088, EC 3.1.3.5). Catalysed by 5'-nucleotidase: IA06_08875; 5'/3'-nucleotidase: IA06_11515.
Deoxyinosine <=> Hypoxanthine. Deoxyinosine + Orthophosphate <=> Hypoxanthine + 2-Deoxy-D-ribose 1-phosphate (R02748, EC 2.4.2.1). Catalysed by purine-nucleoside phosphorylase: IA06_07030.
Adenosine <=> Adenine. Adenosine + Orthophosphate <=> Adenine + alpha-D-Ribose 1-phosphate (R01561, EC 2.4.2.1). Catalysed by purine-nucleoside phosphorylase: IA06_07030.
Xanthine => Xanthosine 5'-phosphate. Xanthosine 5'-phosphate + Diphosphate <=> Xanthine + 5-Phospho-alpha-D-ribose 1-diphosphate (R02142, EC 2.4.2.8). Catalysed by hypoxanthine phosphoribosyltransferase: IA06_06485.
Xanthosine 5'-phosphate => Xanthosine. Xanthosine 5'-phosphate + H2O <=> Xanthosine + Orthophosphate (R02719, EC 3.1.3.5). Catalysed by 5'-nucleotidase: IA06_08875; 5'/3'-nucleotidase: IA06_11515.
Xanthosine <=> Xanthine. Xanthosine + Orthophosphate <=> Xanthine + alpha-D-Ribose 1-phosphate (R02297, EC 2.4.2.1). Catalysed by purine-nucleoside phosphorylase: IA06_07030.
Guanine => GMP. GMP + Diphosphate <=> Guanine + 5-Phospho-alpha-D-ribose 1-diphosphate (R01229, EC 2.4.2.8). Catalysed by hypoxanthine phosphoribosyltransferase: IA06_06485.
dGTP => dGMP. dGTP + H2O <=> dGMP + Diphosphate (R01855, EC 3.6.1.-). Catalysed by XTP/dITP diphosphohydrolase: IA06_08770.
dGMP <=> Deoxyguanosine. dGMP + H2O <=> Deoxyguanosine + Orthophosphate (R01968, EC 3.1.3.5). Catalysed by 5'-nucleotidase: IA06_08875; 5'/3'-nucleotidase: IA06_11515.
dGMP <=> dGDP. ATP + dGMP <=> ADP + dGDP (R02090, EC 2.7.4.8). Catalysed by guanylate kinase: IA06_01675.
N6-Succino-2-amino-2'-deoxyadenylate => dZMP. N6-Succino-2-amino-2'-deoxyadenylate <=> dZMP + Fumarate (R12851, EC 4.3.2.2). Catalysed by adenylosuccinate lyase: IA06_08700.
dZMP => dZDP. dZMP + ATP <=> dZDP + ADP (R12852, EC 2.7.4.8). Catalysed by guanylate kinase: IA06_01675.
dZDP => dZTP. dZDP + ATP <=> dZTP + ADP (R12853, EC 2.7.4.6). Catalysed by nucleoside-diphosphate kinase: IA06_06710.
Deoxyguanosine <=> Guanine. Deoxyguanosine + Orthophosphate <=> Guanine + 2-Deoxy-D-ribose 1-phosphate (R01969, EC 2.4.2.1). Catalysed by purine-nucleoside phosphorylase: IA06_07030.
dGTP => Deoxyguanosine. dGTP + H2O <=> Deoxyguanosine + Triphosphate (R01856, EC 3.1.5.1). Catalysed by dGTPase: IA06_01330.
GTP => Guanosine 3'-diphosphate 5'-triphosphate. ATP + GTP <=> AMP + Guanosine 3'-diphosphate 5'-triphosphate (R00429, EC 2.7.6.5). Catalysed by GTP diphosphokinase / guanosine-3',5'-bis(diphosphate) 3'-diphosphatase: IA06_09035.
Guanosine 3'-diphosphate 5'-triphosphate <=> Guanosine 3',5'-bis(diphosphate). Guanosine 3'-diphosphate 5'-triphosphate + H2O <=> Guanosine 3',5'-bis(diphosphate) + Orthophosphate (R03409, EC 3.6.1.11, 3.6.1.40). Catalysed by exopolyphosphatase / guanosine-5'-triphosphate,3'-diphosphate pyrophosphatase: IA06_04500.
Guanosine 3',5'-bis(diphosphate) <=> GDP. Guanosine 3',5'-bis(diphosphate) + H2O <=> GDP + Diphosphate (R00336, EC 3.1.7.2). Catalysed by GTP diphosphokinase / guanosine-3',5'-bis(diphosphate) 3'-diphosphatase: IA06_09035.
IDP <=> ITP. ATP + IDP <=> ADP + ITP (R00722, EC 2.7.4.6). Catalysed by nucleoside-diphosphate kinase: IA06_06710.
ITP => IMP. ITP + H2O <=> IMP + Diphosphate (R00720, EC 3.6.1.66). Catalysed by XTP/dITP diphosphohydrolase: IA06_08770.
alpha-D-Ribose 1-phosphate <=> D-Ribose 5-phosphate (R01057, EC 5.4.2.2). Catalysed by phosphoglucomutase: IA06_05355.
XTP => Xanthosine 5'-phosphate. XTP + H2O <=> Xanthosine 5'-phosphate + Diphosphate (R02720, EC 3.6.1.66). Catalysed by XTP/dITP diphosphohydrolase: IA06_08770.
dIDP <=> dITP. ATP + dIDP <=> ADP + dITP (R03530, EC 2.7.4.6). Catalysed by nucleoside-diphosphate kinase: IA06_06710.
dITP => 2'-Deoxyinosine 5'-phosphate. dITP + H2O <=> 2'-Deoxyinosine 5'-phosphate + Diphosphate (R03531, EC 3.6.1.66). Catalysed by XTP/dITP diphosphohydrolase: IA06_08770.
3'-AMP => Adenosine. 3'-AMP + H2O <=> Adenosine + Orthophosphate (R01562, EC 3.1.3.6). Catalysed by 5'/3'-nucleotidase: IA06_11515.
Guanosine 3'-phosphate => Guanosine. Guanosine 3'-phosphate + H2O <=> Guanosine + Orthophosphate (R02148, EC 3.1.3.6). Catalysed by 5'/3'-nucleotidase: IA06_11515.

Modules complete in this genome:
De novo purine biosynthesis, PRPP + glutamine => IMP (M00048)
Adenine ribonucleotide biosynthesis, IMP => ADP,ATP (M00049)
Guanine ribonucleotide biosynthesis, IMP => GDP,GTP (M00050)
Deoxyribonucleotide biosynthesis, ADP/GDP/CDP/UDP => dATP/dGTP/dCTP/dUTP (M00053)
PRPP biosynthesis, ribose-5P => PRPP (M00005)
